A KEGG organism pathway
Organism: Lachnospiraceae bacterium JLR.KK008 (Prokaryotes > Bacteria > Clostridia > unclassified Lachnospiraceae)
Genes are placed on KEGG's reference pathway by orthology. The organism may not use every step.
Only part of this genome's gene assignments is listed here.

Genes
  mnmA (V1224_10730): tRNA-uridine 2-sulfurtransferase [K00566; EC 2.8.1.13]
  thiI (V1224_14095): tRNA uracil 4-sulfurtransferase [K03151; EC 2.8.1.4]

Name of this pathway: Sulfur relay system - Lachnospiraceae bacterium JLR.KK008
KEGG pathway lbp04122
Class: Genetic Information Processing > Folding, sorting and degradation
